Aminobenzoate degradation in Helicobacter pylori Puno120
Subsystem of Path2Models BMID000000142716, a genome-scale metabolic model of Helicobacter pylori Puno120. It holds 1 reaction and 1 gene.
The model assigns no subsystems; reactions are grouped by the KEGG pathway of their KEGG reaction, so a group may be only a fragment of its pathway. Arrows are two-way because the pipeline did not curate directions.

1. Acylamide aminohydrolase (MNXR9831_i), EC 3.5.1.13, 3.5.1.4, 3.5.5.1
   H2O + benzamide <-> NH4(+) + benzoate  (intracellular)
   Genes: HPPN120_01495